Carbon fixation pathways in prokaryotes in an organism or community that the file does not name
Subsystem of iGEL601 (margu2/iGEL604-GEM), a genome-scale metabolic model of an organism or community that the file does not name. It holds 3 reactions and 3 genes.
The model file names no subsystems; reactions are grouped by the subsystem or pathway that their identifiers have in BiGG, VMH, KEGG or MetaCyc, so a group may be only a fragment of its pathway.

1. propanoyl-CoA:NADP+ 2-oxidoreductase; (R00919)
   NADPH + H+ + Propenoyl-CoA → NADP+ + Propanoyl-CoA
   Genes: IB49_17530

2. 4-hydroxybutanoate:CoA ligase (AMP-forming) (R09279)
   ATP + CoA + 4-Hydroxybutanoic acid → Diphosphate + AMP + 4-Hydroxybutyryl-CoA
   Genes: IB49_05325

3. fumarate CoM:CoB oxidoreductase (succinate forming) (R10660)
   Fumarate + Coenzyme M + Coenzyme B → Succinate + Coenzyme M 7-mercaptoheptanoylthreonine-phosphate heterodisulfide
   Genes: IB49_04865